# Biosynthesis of cofactors - Sphingomonas sp. NBWT7
KEGG pathway spnw01240
Organism: Sphingomonas sp. NBWT7
Projected from a reference pathway through KEGG orthologs, so not all of it need apply to this organism.
Only part of this genome's gene assignments is listed here.
Class: Pathway map

Reactions:
  5-Aminolevulinate => Porphobilinogen. 2 5-Aminolevulinate <=> Porphobilinogen + 2 H2O (R00036, EC 4.2.1.24). Catalysed by porphobilinogen synthase: hemB (F1C10_00385).
  Malonyl-[acp] methyl ester => 3-Ketoglutaryl-[acp] methyl ester. Malonyl-[acp] methyl ester + Malonyl-[acyl-carrier protein] <=> 3-Ketoglutaryl-[acp] methyl ester + CO2 + Acyl-carrier protein (R10115, EC 2.3.1.179). Catalysed by 3-oxoacyl-[acyl-carrier-protein] synthase II: fabF (F1C10_04050).
  Enoylglutaryl-[acp] methyl ester => Glutaryl-[acp] methyl ester. Enoylglutaryl-[acp] methyl ester + NADPH + H+ <=> Glutaryl-[acp] methyl ester + NADP+ (R10118, EC 1.3.1.10). Catalysed by enoyl-[acyl-carrier protein] reductase I: fabI (F1C10_12810).
  Glutaryl-[acp] methyl ester => 3-Ketopimeloyl-[acp] methyl ester. Glutaryl-[acp] methyl ester + Malonyl-[acyl-carrier protein] <=> 3-Ketopimeloyl-[acp] methyl ester + CO2 + Acyl-carrier protein (R10119, EC 2.3.1.179). Catalysed by 3-oxoacyl-[acyl-carrier-protein] synthase II: fabF.
  Enoylpimeloyl-[acp] methyl ester => Pimeloyl-[acyl-carrier protein] methyl ester. Enoylpimeloyl-[acp] methyl ester + NADPH + H+ <=> Pimeloyl-[acyl-carrier protein] methyl ester + NADP+ (R10122, EC 1.3.1.10). Catalysed by enoyl-[acyl-carrier protein] reductase I: fabI.
  GTP => 2,5-Diamino-6-(5-phospho-D-ribosylamino)pyrimidin-4(3H)-one. GTP + 4 H2O <=> Formate + 2,5-Diamino-6-(5-phospho-D-ribosylamino)pyrimidin-4(3H)-one + 2 Orthophosphate (R00425, EC 3.5.4.25). Catalysed by 3,4-dihydroxy 2-butanone 4-phosphate synthase / GTP cyclohydrolase II: ribB (F1C10_08665).
  D-Ribulose 5-phosphate => L-3,4-Dihydroxybutan-2-one 4-phosphate. D-Ribulose 5-phosphate <=> L-3,4-Dihydroxybutan-2-one 4-phosphate + Formate (R07281, EC 4.1.99.12). Catalysed by 3,4-dihydroxy 2-butanone 4-phosphate synthase / GTP cyclohydrolase II: ribB.
  Thiamin monophosphate => Thiamin diphosphate. ATP + Thiamin monophosphate <=> ADP + Thiamin diphosphate (R00617, EC 2.7.4.16). Catalysed by thiamine-monophosphate kinase: thiL (F1C10_13690).
  Glycine => 5-Aminolevulinate. Succinyl-CoA + Glycine <=> 5-Aminolevulinate + CoA + CO2 (R00830, EC 2.3.1.37). Catalysed by 5-aminolevulinate synthase: hemA (F1C10_12515).
  O-Phospho-4-hydroxy-L-threonine => 2-Amino-3-oxo-4-phosphonooxybutyrate. O-Phospho-4-hydroxy-L-threonine + NAD+ <=> 2-Amino-3-oxo-4-phosphonooxybutyrate + NADH + H+ (R05681, EC 1.1.1.262). Catalysed by 4-hydroxythreonine-4-phosphate dehydrogenase: pdxA (F1C10_04430).
  2-Amino-3-oxo-4-phosphonooxybutyrate => 3-Amino-2-oxopropyl phosphate. 2-Amino-3-oxo-4-phosphonooxybutyrate <=> 3-Amino-2-oxopropyl phosphate + CO2 (R07406, EC 1.1.1.262). Catalysed by 4-hydroxythreonine-4-phosphate dehydrogenase: pdxA.
  L-Glutamine => Carbamoyl phosphate. 2 ATP + L-Glutamine + HCO3- + H2O <=> 2 ADP + Orthophosphate + L-Glutamate + Carbamoyl phosphate (R00575, EC 6.3.5.5). Catalysed by carbamoyl-phosphate synthase large subunit: carB (F1C10_02395).
  Iminoaspartate => Quinolinate. Quinolinate + 2 H2O + Orthophosphate <=> Iminoaspartate + Glycerone phosphate (R04292, EC 2.5.1.72). Catalysed by quinolinate synthase: nadA (F1C10_13865).
  Enzyme N6-(dihydrolipoyl)lysine <=> Enzyme N6-(lipoyl)lysine. Enzyme N6-(dihydrolipoyl)lysine + NAD+ <=> Enzyme N6-(lipoyl)lysine + NADH + H+ (R07618, EC 1.8.1.4). Catalysed by dihydrolipoyl dehydrogenase: lpdA (F1C10_05940), lpdA (F1C10_10130).
